Exchange and demand reactions in an organism or community that the file does not name
Subsystem of AAA028I14_SEED_model (celawson87/reverseEcology), a genome-scale metabolic model of an organism or community that the file does not name. It holds 40 reactions.

Boundary reactions, extracellular_0, both ways: met-L-ala-L; L-Valine; Ala-Leu; Gly-Cys; Gly-Tyr; K+; Cys-Gly; ala-L-glu-L; gly-asp-L; Ala-His; Gly-Leu; ala-L-asp-L; Ala-Gln; L-Isoleucine; NH3; L-Leucine; HYXN; Fe2+; Cl-; gly-glu-L; Gly-Gln; gly-asn-L; Cytosine; Sulfate; L-alanylglycine; Thiamin; Na+; Gly-Met; Uracil; Gly-Phe; Urea; ala-L-Thr-L; gly-pro-L; Allantoin; Mg; fe3; H2O; CO2; O2.
Boundary reactions, cytosol_0, both ways: Biomass.